filtered-Reactions.tbl (DriesClose/Validation-PaRMMoSaHN): even iso-branched-chain fatty acid biosynthesis
Organism: an organism or community that the file does not name
24 reactions and 9 genes.

- 2-Oxoglutarate + L-Leucine <=> L-Glutamate + 4MOP in the cytosol. L-Leucine:2-oxoglutarate aminotransferase (EC 2.6.1.42), encoded by EGBHEG_18735.
- 2-Oxoglutarate + L-Valine <=> L-Glutamate + 3-Methyl-2-oxobutanoate in the cytosol. L-Valine:2-oxoglutarate aminotransferase (EC 2.6.1.42), encoded by EGBHEG_18735.
- 2-Oxoglutarate + L-Isoleucine <=> L-Glutamate + 3MOP in the cytosol. L-Isoleucine:2-oxoglutarate aminotransferase (EC 2.6.1.42), encoded by EGBHEG_18735.
- H+ + NADH + But-2-enoyl-[acyl-carrier protein] => NAD + Butyryl-ACP in the cytosol. Butyryl-[acyl-carrier protein]:malonyl-CoA C-acyltransferase(decarboxylating, oxoacyl- and enoyl-reducing) (EC 1.3.1.9), encoded by EGBHEG_01665 or EGBHEG_01720.
- H+ + Butyryl-ACP + Malonyl-acyl-carrierprotein- => CO2 + 3-Oxohexanoyl-[acp] + ACP in the cytosol. butyryl-[acyl-carrier protein]:malonyl-[acyl-carrier-protein] C-acyltransferase (decarboxylating) (EC 2.3.1.179, 2.3.1.41), encoded by EGBHEG_01720 or EGBHEG_11405 or EGBHEG_18875 or EGBHEG_18895 or EGBHEG_25505 or EGBHEG_25510 or EGBHEG_25580.
- H+ + NADH + (2E)-Tetradecenoyl-[acp] => NAD + Myristoyl-ACP in the cytosol. Tetradecanoyl-[acyl-carrier protein]:malonyl-CoA C-acyltransferase(decarboxylating, oxoacyl- and enoyl-reducing) (EC 1.3.1.9), encoded by EGBHEG_01665 or EGBHEG_01720.
- H+ + Myristoyl-ACP + Malonyl-acyl-carrierprotein- => CO2 + 3-oxohexadecanoyl-acp + ACP in the cytosol. Tetradecanoyl-[acyl-carrier protein]:malonyl-[acyl-carrier-protein] C-acyltransferase (decarboxylating) (EC 2.3.1.179, 2.3.1.41), encoded by EGBHEG_01720 or EGBHEG_11405 or EGBHEG_18875 or EGBHEG_18895 or EGBHEG_25505 or EGBHEG_25510 or EGBHEG_25580.
- H+ + NADH + (2E)-Dodecenoyl-[acp] => NAD + Dodecanoyl-ACP in the cytosol. Dodecanoyl-[acyl-carrier protein]:malonyl-CoA C-acyltransferase(decarboxylating, oxoacyl- and enoyl-reducing) (EC 1.3.1.9), encoded by EGBHEG_01665 or EGBHEG_01720.
- H+ + Dodecanoyl-ACP + Malonyl-acyl-carrierprotein- => CO2 + 3-oxotetradecanoyl-acp + ACP in the cytosol. dodecanoyl-[acyl-carrier-protein]:malonyl-[acyl-carrier-protein] C-acyltransferase (decarboxylating) (EC 2.3.1.179, 2.3.1.41), encoded by EGBHEG_01720 or EGBHEG_11405 or EGBHEG_18875 or EGBHEG_18895 or EGBHEG_25505 or EGBHEG_25510 or EGBHEG_25580.
- H+ + NADH + (2E)-Octenoyl-[acp] => NAD + Octanoyl-ACP in the cytosol. Octanoyl-[acyl-carrier protein]:malonyl-CoA C-acyltransferase(decarboxylating, oxoacyl- and enoyl-reducing) (EC 1.3.1.9), encoded by EGBHEG_01665 or EGBHEG_01720.
- H+ + Octanoyl-ACP + Malonyl-acyl-carrierprotein- => CO2 + 3-oxodecanoyl-acp + ACP in the cytosol. Octanoyl-[acyl-carrier protein]:malonyl-[acyl-carrier-protein] C-acyltransferase (decarboxylating) (EC 2.3.1.179, 2.3.1.41), encoded by EGBHEG_01720 or EGBHEG_11405 or EGBHEG_18875 or EGBHEG_18895 or EGBHEG_25505 or EGBHEG_25510 or EGBHEG_25580.
- H+ + NADH + (2E)-Hexenoyl-[acp] => NAD + Hexanoyl-ACP in the cytosol. Hexanoyl-[acyl-carrier protein]:malonyl-CoA C-acyltransferase(decarboxylating, oxoacyl- and enoyl-reducing) (EC 1.3.1.9), encoded by EGBHEG_01665 or EGBHEG_01720.
- H+ + Hexanoyl-ACP + Malonyl-acyl-carrierprotein- => CO2 + 3-oxooctanoyl-acp + ACP in the cytosol. hexanoyl-[acyl-carrier protein]:malonyl-[acyl-carrier-protein] C-acyltransferase (decarboxylating) (EC 2.3.1.179, 2.3.1.41), encoded by EGBHEG_01720 or EGBHEG_11405 or EGBHEG_18875 or EGBHEG_18895 or EGBHEG_25505 or EGBHEG_25510 or EGBHEG_25580.
- H+ + NADH + (2E)-Decenoyl-[acp] => NAD + Decanoyl-ACP in the cytosol. Decanoyl-[acyl-carrier protein]:malonyl-CoA C-acyltransferase(decarboxylating, oxoacyl- and enoyl-reducing) (EC 1.3.1.9), encoded by EGBHEG_01665 or EGBHEG_01720.
- H+ + Decanoyl-ACP + Malonyl-acyl-carrierprotein- => CO2 + 3-oxododecanoyl-acp + ACP in the cytosol. Decanoyl-[acyl-carrier protein]:malonyl-[acyl-carrier-protein] C-acyltransferase (decarboxylating) (EC 2.3.1.179, 2.3.1.41), encoded by EGBHEG_01720 or EGBHEG_11405 or EGBHEG_18875 or EGBHEG_18895 or EGBHEG_25505 or EGBHEG_25510 or EGBHEG_25580.
- H+ + NADH + (2E)-Hexadecenoyl-[acp] => NAD + hexadecanoyl-acp in the cytosol. Hexadecanoyl-[acyl-carrier protein]:malonyl-CoA C-acyltransferase(decarboxylating, oxoacyl- and enoyl-reducing) (EC 1.3.1.9), encoded by EGBHEG_01665 or EGBHEG_01720.
- H+ + Malonyl-acyl-carrierprotein- + Acetyl-ACP => CO2 + Acetoacetyl-ACP + ACP in the cytosol. Acyl-[acyl-carrier-protein]:malonyl-[acyl-carrier-protein] C-acyltransferase (decarboxylating) (EC 2.3.1.179, 2.3.1.41), encoded by EGBHEG_01720 or EGBHEG_11405 or EGBHEG_18875 or EGBHEG_18895 or EGBHEG_25505 or EGBHEG_25510 or EGBHEG_25580.
- H+ + NADH + trans-2,3-Dehydroacyl-[acyl-carrier protein] => NAD + Acyl-[acyl-carrier protein] in the cytosol. acyl-[acyl-carrier-protein]:NAD+ oxidoreductase (EC 1.3.1.9), encoded by EGBHEG_01665.
- H+ + NADH + (2E)-Octadecenoyl-[acp] => NAD + Stearoyl-[acyl-carrier protein] in the cytosol. rxn07579 (EC 1.3.1.9), encoded by EGBHEG_01665.
- H+ + NADH + trans-3-cis-5-dodecenoyl-[acyl-carrier protein] <=> NAD + cis-dodec-5-enoyl-[acyl-carrier protein] in the cytosol. enoyl-[acyl-carrier-protein] reductase (NADH) (n-C12:1) (EC 1.3.1.9), encoded by EGBHEG_01665.
- H+ + NADH + trans-3-cis-7-myristoleoyl-[acyl-carrier protein] <=> NAD + Tetradecenoyl-ACP in the cytosol. enoyl-[acyl-carrier-protein] reductase (NADH) (n-C14:1) (EC 1.3.1.9), encoded by EGBHEG_01665.
- H+ + NADH + (2E)-Hexadecenoyl-[acp] => NAD + Palmitoyl-ACP in the cytosol. trans hexadecenoyl-[acp] reductase (EC 1.3.1.9), encoded by EGBHEG_01665.
- H+ + NADH + trans-3-cis-9-palmitoleoyl-[acyl-carrier protein] <=> NAD + Hexadecenoyl-ACP in the cytosol. enoyl-[acyl-carrier-protein] reductase (NADH) (n-C16:1) (EC 1.3.1.9), encoded by EGBHEG_01665.
- H+ + NADH + trans-3-cis-11-vacceoyl-[acyl-carrier protein] <=> NAD + Octadecenoyl-ACP in the cytosol. enoyl-[acyl-carrier-protein] reductase (NADH) (n-C18:1) (EC 1.3.1.9), encoded by EGBHEG_01665.